Model Exported from COBRA Toolbox (emilpaulitz/PCM): MetaCyc:NAD(P)/NADPH interconversion
Organism: an organism or community that the file does not name
5 reactions and 1 gene.

1. NAD kinase (NADK_h), EC 2.7.1.23
   Adenosine 5-triphosphate + NAD+ + 0.0650036 prot_G00154 → NADP+ + Adenosine 5-diphosphate + H+, proton  (chloroplast)
   Genes: ATTsu_0_1G29980
   Rhea 18629, 18630; KEGG R00104; MetaNetX MNXR101882

2. ATP:NADH 2'-phosphotransferase (R00105), EC 2.7.1.86
   Adenosine 5-triphosphate + NADH + 0.447799 prot_standard → NADPH + Adenosine 5-diphosphate + H+, proton  (chloroplast)
   Rhea 12260, 12261; KEGG R00105; MetaNetX MNXR106390
   Note: Evidence and GPR from Uniprot or BRENDA

3. NADPH:NAD+ oxidoreductase (R00112), EC 1.6.1.1, 1.6.1.2, 1.6.1.3
   NADPH + NAD+ + 0.447799 prot_standard → NADH + NADP+  (chloroplast)
   Rhea 11692, 11693; KEGG R00112; MetaNetX MNXR101898

4. NADPH:NAD+ oxidoreductase (reversible) (R00112_REV), EC 1.6.1.1, 1.6.1.2, 1.6.1.3
   NADH + NADP+ + 0.447799 prot_standard → NADPH + NAD+  (chloroplast)
   Rhea 11692, 11693; KEGG R00112; MetaNetX MNXR101898

5. NADP+ 2'-phosphohydrolase (R00118), EC 3.1.3.108
   H2O, water + NADP+ + 0.447799 prot_standard → Orthophosphate + NAD+  (chloroplast)
   Rhea 28050, 28051; KEGG R00118; MetaNetX MNXR101798
   Note: Evidence and GPR from Uniprot or BRENDA